A KEGG organism pathway
Organism: Laceyella sacchari (Prokaryotes > Bacteria > Bacilli > Laceyella)
Derived from the reference map by orthology, which does not show that the pathway is active here.

Reaction sequence 1:
1) Pyruvate => (S)-2-Acetolactate. (S)-2-Acetolactate + CO2 <=> 2 Pyruvate (R00226, EC 2.2.1.6). Catalysed by acetolactate synthase I/II/III large subunit: ilvB (C1X05_10200); acetolactate synthase I/III small subunit: ilvN (C1X05_10195).
2) (S)-2-Acetolactate <=> 3-Hydroxy-3-methyl-2-oxobutanoic acid (R05071, EC 1.1.1.86). Catalysed by ketol-acid reductoisomerase: C1X05_10190.
3) 3-Hydroxy-3-methyl-2-oxobutanoic acid => (R)-2,3-Dihydroxy-3-methylbutanoate. (R)-2,3-Dihydroxy-3-methylbutanoate + NADP+ <=> 3-Hydroxy-3-methyl-2-oxobutanoic acid + NADPH + H+ (R04440, EC 1.1.1.86). Catalysed by ketol-acid reductoisomerase: C1X05_10190.
Alternative to steps 2-3: (S)-2-Acetolactate => (R)-2,3-Dihydroxy-3-methylbutanoate. (R)-2,3-Dihydroxy-3-methylbutanoate + NADP+ <=> (S)-2-Acetolactate + NADPH + H+ (R04439, EC 1.1.1.86). Catalysed by ketol-acid reductoisomerase: C1X05_10190.
4) (R)-2,3-Dihydroxy-3-methylbutanoate => 3-Methyl-2-oxobutanoic acid. (R)-2,3-Dihydroxy-3-methylbutanoate <=> 3-Methyl-2-oxobutanoic acid + H2O (R04441, EC 4.2.1.9). Catalysed by dihydroxy-acid dehydratase: ilvD (C1X05_10180).
5) 3-Methyl-2-oxobutanoic acid <=> L-Valine. L-Valine + 2-Oxoglutarate <=> 3-Methyl-2-oxobutanoic acid + L-Glutamate (R01214, EC 2.6.1.42). Catalysed by branched-chain amino acid aminotransferase: ilvE (C1X05_06220).
6) New starting compound: 2-Oxobutanoate => (S)-2-Aceto-2-hydroxybutanoate. Pyruvate + 2-Oxobutanoate <=> (S)-2-Aceto-2-hydroxybutanoate + CO2 (R08648, EC 2.2.1.6). Catalysed by acetolactate synthase I/II/III large subunit: ilvB; acetolactate synthase I/III small subunit: ilvN.
7) (S)-2-Aceto-2-hydroxybutanoate <=> (R)-3-Hydroxy-3-methyl-2-oxopentanoate (R05069, EC 1.1.1.86). Catalysed by ketol-acid reductoisomerase: C1X05_10190.
8) (R)-3-Hydroxy-3-methyl-2-oxopentanoate => (R)-2,3-Dihydroxy-3-methylpentanoate. (R)-2,3-Dihydroxy-3-methylpentanoate + NADP+ <=> (R)-3-Hydroxy-3-methyl-2-oxopentanoate + NADPH + H+ (R05068, EC 1.1.1.86). Catalysed by ketol-acid reductoisomerase: C1X05_10190.
9) (R)-2,3-Dihydroxy-3-methylpentanoate => (S)-3-Methyl-2-oxopentanoic acid. (R)-2,3-Dihydroxy-3-methylpentanoate <=> (S)-3-Methyl-2-oxopentanoic acid + H2O (R05070, EC 4.2.1.9). Catalysed by dihydroxy-acid dehydratase: ilvD.
10) (S)-3-Methyl-2-oxopentanoic acid <=> L-Isoleucine. L-Isoleucine + 2-Oxoglutarate <=> (S)-3-Methyl-2-oxopentanoic acid + L-Glutamate (R02199, EC 2.6.1.42). Catalysed by branched-chain amino acid aminotransferase: ilvE.

Reaction sequence 2:
1) Oxaloacetate + Acetyl-CoA => Citrate. Citrate + CoA <=> Acetyl-CoA + H2O + Oxaloacetate (R00351, EC 2.3.3.1, 2.3.3.5). Catalysed by citrate synthase: C1X05_04895.
2) Citrate => Isocitrate. Citrate <=> cis-Aconitate + H2O (R01325, EC 4.2.1.3). Catalysed by aconitate hydratase: acnA (C1X05_13755). Then: Isocitrate <=> cis-Aconitate + H2O (R01900, EC 4.2.1.3). Catalysed by aconitate hydratase: acnA. Alternatively: Citrate <=> Isocitrate (R01324, EC 4.2.1.3). Catalysed by aconitate hydratase: acnA.
3) Isocitrate => 2-Oxoglutarate. Isocitrate + NADP+ <=> Oxalosuccinate + NADPH + H+ (R01899, EC 1.1.1.42). Catalysed by isocitrate dehydrogenase: C1X05_04900. Then: Oxalosuccinate <=> 2-Oxoglutarate + CO2 (R00268, EC 1.1.1.42). Catalysed by isocitrate dehydrogenase: C1X05_04900. Alternatively: Isocitrate + NADP+ <=> 2-Oxoglutarate + CO2 + NADPH + H+ (R00267, EC 1.1.1.42). Catalysed by isocitrate dehydrogenase: C1X05_04900. Alternatively: Isocitrate + NAD+ <=> 2-Oxoglutarate + CO2 + NADH + H+ (R00709, EC 1.1.1.41). Catalysed by isocitrate dehydrogenase (NAD+): C1X05_13160.

Reaction sequence 3:
1) L-Glutamate => N-Acetyl-L-glutamate. Acetyl-CoA + L-Glutamate <=> CoA + N-Acetyl-L-glutamate (R00259, EC 2.3.1.1). Catalysed by amino-acid N-acetyltransferase: C1X05_16220; glutamate N-acetyltransferase / amino-acid N-acetyltransferase: C1X05_15820.
2) N-Acetyl-L-glutamate => N-Acetyl-L-glutamate 5-phosphate. ATP + N-Acetyl-L-glutamate <=> ADP + N-Acetyl-L-glutamate 5-phosphate (R02649, EC 2.7.2.8). Catalysed by acetylglutamate kinase: argB (C1X05_15815).
3) N-Acetyl-L-glutamate 5-phosphate => N-Acetyl-L-glutamate 5-semialdehyde. N-Acetyl-L-glutamate 5-semialdehyde + Orthophosphate + NADP+ <=> N-Acetyl-L-glutamate 5-phosphate + NADPH + H+ (R03443, EC 1.2.1.38). Catalysed by N-acetyl-gamma-glutamyl-phosphate reductase: C1X05_15825.
4) N-Acetyl-L-glutamate 5-semialdehyde => N-Acetylornithine. N-Acetylornithine + 2-Oxoglutarate <=> N-Acetyl-L-glutamate 5-semialdehyde + L-Glutamate (R02283, EC 2.6.1.11). Catalysed by acetylornithine/N-succinyldiaminopimelate aminotransferase: C1X05_02565, C1X05_15810.
5) N-Acetylornithine => L-Ornithine. N-Acetylornithine + L-Glutamate <=> L-Ornithine + N-Acetyl-L-glutamate (R02282, EC 2.3.1.35). Catalysed by glutamate N-acetyltransferase / amino-acid N-acetyltransferase: C1X05_15820.

Reaction sequence 4:
1) 3-Methyl-2-oxobutanoic acid + Acetyl-CoA => alpha-Isopropylmalate. alpha-Isopropylmalate + CoA <=> Acetyl-CoA + 3-Methyl-2-oxobutanoic acid + H2O (R01213, EC 2.3.3.13). Catalysed by 2-isopropylmalate synthase: C1X05_06225.
2) alpha-Isopropylmalate => (2R,3S)-3-Isopropylmalate. alpha-Isopropylmalate <=> 2-Isopropylmaleate + H2O (R03968, EC 4.2.1.33). Catalysed by 3-isopropylmalate/(R)-2-methylmalate dehydratase large subunit: leuC (C1X05_06235); 3-isopropylmalate/(R)-2-methylmalate dehydratase small subunit: leuD (C1X05_06240). Then: (2R,3S)-3-Isopropylmalate <=> 2-Isopropylmaleate + H2O (R04001, EC 4.2.1.33). Catalysed by 3-isopropylmalate/(R)-2-methylmalate dehydratase large subunit: leuC; 3-isopropylmalate/(R)-2-methylmalate dehydratase small subunit: leuD.
3) (2R,3S)-3-Isopropylmalate => 4-Methyl-2-oxopentanoate. (2R,3S)-3-Isopropylmalate + NAD+ <=> (2S)-2-Isopropyl-3-oxosuccinate + NADH + H+ (R04426, EC 1.1.1.85). Catalysed by 3-isopropylmalate dehydrogenase: leuB (C1X05_06230). Then: 4-Methyl-2-oxopentanoate + CO2 <=> (2S)-2-Isopropyl-3-oxosuccinate (R01652). Non-enzymatic.

Reaction sequence 5 (genes listed for only part of it):
1) Pyruvate => (R)-2-Methylmalate. Reaction R07399. No gene is listed for this step.
2) (R)-2-Methylmalate => 2-Methylmaleate. (R)-2-Methylmalate <=> 2-Methylmaleate + H2O (R03896, EC 4.2.1.35). Catalysed by 3-isopropylmalate/(R)-2-methylmalate dehydratase large subunit: leuC; 3-isopropylmalate/(R)-2-methylmalate dehydratase small subunit: leuD.
3) 2-Methylmaleate => D-erythro-3-Methylmalate. 2-Methylmaleate + H2O <=> D-erythro-3-Methylmalate (R03898, EC 4.2.1.35). Catalysed by 3-isopropylmalate/(R)-2-methylmalate dehydratase large subunit: leuC; 3-isopropylmalate/(R)-2-methylmalate dehydratase small subunit: leuD.
4) D-erythro-3-Methylmalate => 2-Oxobutanoate. 2-Oxobutanoate + CO2 + NADH + H+ <=> D-erythro-3-Methylmalate + NAD+ (R00994, EC 1.1.1.85). Catalysed by 3-isopropylmalate dehydrogenase: leuB.

Further reactions:
L-Aspartate => 4-Phospho-L-aspartate. ATP + L-Aspartate <=> ADP + 4-Phospho-L-aspartate (R00480, EC 2.7.2.4). Catalysed by aspartate kinase: C1X05_05380, C1X05_09800.
4-Phospho-L-aspartate => L-Aspartate 4-semialdehyde. L-Aspartate 4-semialdehyde + Orthophosphate + NADP+ <=> 4-Phospho-L-aspartate + NADPH + H+ (R02291, EC 1.2.1.11). Catalysed by aspartate-semialdehyde dehydrogenase: C1X05_09805.
Links 2-Oxoglutarate + L-Phenylalanine and L-Glutamate + Phenylpyruvate. L-Phenylalanine + 2-Oxoglutarate <=> Phenylpyruvate + L-Glutamate (R00694, EC 2.6.1.1). Catalysed by aspartate aminotransferase: C1X05_08380; aspartate aminotransferase: C1X05_05920.
Links 2-Oxoglutarate + L-Tyrosine and L-Glutamate + 3-(4-Hydroxyphenyl)pyruvate. L-Tyrosine + 2-Oxoglutarate <=> 3-(4-Hydroxyphenyl)pyruvate + L-Glutamate (R00734, EC 2.6.1.1). Catalysed by aspartate aminotransferase: C1X05_08380; aspartate aminotransferase: C1X05_05920.
2-Oxoglutarate => Succinyl-CoA. 2 Reduced ferredoxin + Succinyl-CoA + CO2 + 2 H+ <=> 2 Oxidized ferredoxin + 2-Oxoglutarate + CoA (R01197, EC 1.2.7.11, 1.2.7.3). Catalysed by 2-oxoglutarate/2-oxoacid ferredoxin oxidoreductase subunit alpha: C1X05_09520; 2-oxoglutarate/2-oxoacid ferredoxin oxidoreductase subunit beta: C1X05_09515.
2-Oxoglutarate => Succinyl-CoA. 2-Oxoglutarate + CoA + NAD+ <=> Succinyl-CoA + CO2 + NADH + H+ (R08549, EC 1.2.1.105). Catalysed by dihydrolipoyl dehydrogenase: lpdA (C1X05_06725), lpdA (C1X05_13825).
2-Oxoadipate => Glutaryl-CoA. 2-Oxoadipate + CoA + NAD+ <=> Glutaryl-CoA + CO2 + NADH + H+ (R01933, EC 1.2.1.-). Catalysed by dihydrolipoyl dehydrogenase: lpdA.
Pyruvate => Acetyl-CoA. Pyruvate + CoA + NAD+ <=> Acetyl-CoA + CO2 + NADH + H+ (R00209, EC 1.2.1.104). Catalysed by pyruvate dehydrogenase E1 component subunit alpha: pdhA (C1X05_13840); pyruvate dehydrogenase E1 component subunit beta: C1X05_13835; dihydrolipoyl dehydrogenase: lpdA; pyruvate dehydrogenase E2 component (dihydrolipoyllysine-residue acetyltransferase): C1X05_13830.
Pyruvate => Acetyl-CoA. 2 Reduced ferredoxin + Acetyl-CoA + CO2 + 2 H+ <=> 2 Oxidized ferredoxin + Pyruvate + CoA (R01196, EC 1.2.7.11). Catalysed by 2-oxoglutarate/2-oxoacid ferredoxin oxidoreductase subunit alpha: C1X05_09520; 2-oxoglutarate/2-oxoacid ferredoxin oxidoreductase subunit beta: C1X05_09515.
3-Methyl-2-oxobutanoic acid => 2-Methylpropanoyl-CoA. 3-Methyl-2-oxobutanoic acid + CoA + NAD+ <=> 2-Methylpropanoyl-CoA + CO2 + NADH + H+ (R01210, EC 1.2.1.25). Catalysed by 2-oxoisovalerate dehydrogenase E1 component subunit alpha: C1X05_06730, pdhA (C1X05_13645); 2-oxoisovalerate dehydrogenase E1 component subunit beta: C1X05_06735, C1X05_13640; dihydrolipoyl dehydrogenase: lpdA; 2-oxoisovalerate dehydrogenase E2 component (dihydrolipoyl transacylase): C1X05_06740, C1X05_13635.
2-Oxobutanoate <=> (S)-2-Aminobutanoate. (S)-2-Aminobutanoate + 2-Oxoglutarate <=> 2-Oxobutanoate + L-Glutamate (R10991, EC 2.6.1.42). Catalysed by branched-chain amino acid aminotransferase: ilvE.
(S)-3-Methyl-2-oxopentanoic acid => (S)-2-Methylbutanoyl-CoA. (S)-3-Methyl-2-oxopentanoic acid + CoA + NAD+ <=> (S)-2-Methylbutanoyl-CoA + CO2 + NADH + H+ (R03171, EC 1.2.1.25). Catalysed by 2-oxoisovalerate dehydrogenase E1 component subunit alpha: C1X05_06730, pdhA; 2-oxoisovalerate dehydrogenase E1 component subunit beta: C1X05_06735, C1X05_13640; dihydrolipoyl dehydrogenase: lpdA; 2-oxoisovalerate dehydrogenase E2 component (dihydrolipoyl transacylase): C1X05_06740, C1X05_13635.
Oxaloacetate <=> L-Aspartate. L-Aspartate + 2-Oxoglutarate <=> Oxaloacetate + L-Glutamate (R00355, EC 2.6.1.1). Catalysed by aspartate aminotransferase: C1X05_08380; aspartate aminotransferase: C1X05_05920.
alpha-Isopropylmalate => (2R,3S)-3-Isopropylmalate. (2R,3S)-3-Isopropylmalate <=> alpha-Isopropylmalate (R10170, EC 4.2.1.33). Catalysed by 3-isopropylmalate/(R)-2-methylmalate dehydratase large subunit: leuC; 3-isopropylmalate/(R)-2-methylmalate dehydratase small subunit: leuD.
(2R,3S)-3-Isopropylmalate => 4-Methyl-2-oxopentanoate. (2R,3S)-3-Isopropylmalate + NAD+ <=> 4-Methyl-2-oxopentanoate + CO2 + NADH + H+ (R10052, EC 1.1.1.85). Catalysed by 3-isopropylmalate dehydrogenase: leuB.
4-Methyl-2-oxopentanoate <=> L-Leucine. L-Leucine + 2-Oxoglutarate <=> 4-Methyl-2-oxopentanoate + L-Glutamate (R01090, EC 2.6.1.42). Catalysed by branched-chain amino acid aminotransferase: ilvE.
4-Methyl-2-oxopentanoate => 3-Methylbutanoyl-CoA. 4-Methyl-2-oxopentanoate + CoA + NAD+ <=> 3-Methylbutanoyl-CoA + CO2 + NADH + H+ (R01651, EC 1.2.1.25). Catalysed by 2-oxoisovalerate dehydrogenase E1 component subunit alpha: C1X05_06730, pdhA; 2-oxoisovalerate dehydrogenase E1 component subunit beta: C1X05_06735, C1X05_13640; dihydrolipoyl dehydrogenase: lpdA; 2-oxoisovalerate dehydrogenase E2 component (dihydrolipoyl transacylase): C1X05_06740, C1X05_13635.
2-(2'-Methylthio)ethylmalic acid <=> 3-(2'-Methylthio)ethylmalic acid (R08620, EC 4.2.1.170). Catalysed by 3-isopropylmalate/(R)-2-methylmalate dehydratase large subunit: leuC.
Links 2-Oxo-5-methylthiopentanoic acid and Homomethionine. 2-Oxo-5-methylthiopentanoic acid + L-Amino acid <=> Homomethionine + 2-Oxo acid (R08622, EC 2.6.1.-). Catalysed by branched-chain amino acid aminotransferase: ilvE.
2-(3'-Methylthio)propylmalic acid <=> 3-(3'-Methylthio)propylmalic acid (R08624, EC 4.2.1.170). Catalysed by 3-isopropylmalate/(R)-2-methylmalate dehydratase large subunit: leuC.
Links 2-Oxo-6-methylthiohexanoic acid and Dihomomethionine. 2-Oxo-6-methylthiohexanoic acid + L-Amino acid <=> Dihomomethionine + 2-Oxo acid (R08626, EC 2.6.1.-). Catalysed by branched-chain amino acid aminotransferase: ilvE.
2-(4'-Methylthio)butylmalic acid <=> 3-(4'-Methylthio)butylmalic acid (R08628, EC 4.2.1.170). Catalysed by 3-isopropylmalate/(R)-2-methylmalate dehydratase large subunit: leuC.
2-(5'-Methylthio)pentylmalic acid <=> 3-(5'-Methylthio)pentylmalic acid (R08634, EC 4.2.1.170). Catalysed by 3-isopropylmalate/(R)-2-methylmalate dehydratase large subunit: leuC.
2-(6'-Methylthio)hexylmalic acid <=> 3-(6'-Methylthio)hexylmalic acid (R08641, EC 4.2.1.170). Catalysed by 3-isopropylmalate/(R)-2-methylmalate dehydratase large subunit: leuC.
2-(7'-Methylthio)heptylmalic acid <=> 3-(7'-Methylthio)heptylmalic acid (R08645, EC 4.2.1.170). Catalysed by 3-isopropylmalate/(R)-2-methylmalate dehydratase large subunit: leuC.

This pathway is 2-Oxocarboxylic acid metabolism - Laceyella sacchari.
KEGG pathway lfb01210
Class: Pathway map

Modules complete in this genome:
Valine/isoleucine biosynthesis, pyruvate => valine / 2-oxobutanoate => isoleucine (M00019)
Ornithine biosynthesis, glutamate => ornithine (M00028)
Citrate cycle, first carbon oxidation, oxaloacetate => 2-oxoglutarate (M00010)
Citrate cycle, second carbon oxidation, 2-oxoglutarate => oxaloacetate (M00011)
Leucine biosynthesis, 2-oxoisovalerate => 2-oxoisocaproate (M00432)
Pyruvate oxidation, pyruvate => acetyl-CoA (M00307)
